ME_matrix_GlcAer_WT (opencobra/cobratoolbox): Reactions with no subsystem (part 293 of 494)
Organism: an organism or community that the file does not name
61636 reactions.

- b3854_RNA_16_RrmJ_mono -> RrmJ_mono_inact + S-Adenosyl-L-homocysteine + b3854_RNA_17 + H+. b3854_RNA_16_modif_2, no gene assigned.
- RluC_mono + b3854_RNA_17 <-> b3854_RNA_17_RluC_mono. b3854_RNA_17_modif_1, no gene assigned.
- b3854_RNA_17_RluC_mono -> RluC_mono_inact + b3854_RNA_18. b3854_RNA_17_modif_2, no gene assigned.
- YjbC_mono + b3854_RNA_18 <-> b3854_RNA_18_YjbC_mono. b3854_RNA_18_modif_1, no gene assigned.
- b3854_RNA_18_YjbC_mono -> YjbC_mono_inact + b3854_RNA_19. b3854_RNA_18_modif_2, no gene assigned.
- RluB_mono + b3854_RNA_19 <-> b3854_RNA_19_RluB_mono. b3854_RNA_19_modif_1, no gene assigned.
- b3854_RNA_19_RluB_mono -> RluB_mono_inact + b3854_RNA_20. b3854_RNA_19_modif_2, no gene assigned.
- RrmA_dim + amet + b3854_RNA_20 <-> b3854_RNA_20_RrmA_dim. b3854_RNA_20_modif_1, no gene assigned.
- b3854_RNA_20_RrmA_dim -> RrmA_dim_inact + S-Adenosyl-L-homocysteine + b3854_RNA_21 + H+. b3854_RNA_20_modif_2, no gene assigned.
- RluA_mono + b3854_RNA_21 <-> b3854_RNA_21_RluA_mono. b3854_RNA_21_modif_1, no gene assigned.
- b3854_RNA_21_RluA_mono -> RluA_mono_inact + b3854_RNA_22. b3854_RNA_21_modif_2, no gene assigned.
- RumB_mono + amet + b3854_RNA_22 <-> b3854_RNA_22_RumB_mono. b3854_RNA_22_modif_1, no gene assigned.
- b3854_RNA_22_RumB_mono -> RumB_mono_inact + S-Adenosyl-L-homocysteine + b3854_RNA_23 + H+. b3854_RNA_22_modif_2, no gene assigned.
- RluC_mono + b3854_RNA_23 <-> b3854_RNA_23_RluC_mono. b3854_RNA_23_modif_1, no gene assigned.
- b3854_RNA_23_RluC_mono -> RluC_mono_inact + rrlA. b3854_RNA_23_modif_2, no gene assigned.
- rrlA -> 23S_rRNA. 23S_rRNA_FORM1, no gene assigned.
- MeT_23S_2503 + amet + b3970_RNA_14 <-> b3970_RNA_14_MeT_23S_2503. b3970_RNA_14_modif_1, no gene assigned.
- b3970_RNA_14_MeT_23S_2503 -> MeT_23S_2503_inact + S-Adenosyl-L-homocysteine + b3970_RNA_15 + H+. b3970_RNA_14_modif_2, no gene assigned.
- RluC_mono + b3970_RNA_15 <-> b3970_RNA_15_RluC_mono. b3970_RNA_15_modif_1, no gene assigned.
- b3970_RNA_15_RluC_mono -> RluC_mono_inact + b3970_RNA_16. b3970_RNA_15_modif_2, no gene assigned.
- RrmJ_mono + amet + b3970_RNA_16 <-> b3970_RNA_16_RrmJ_mono. b3970_RNA_16_modif_1, no gene assigned.
- b3970_RNA_16_RrmJ_mono -> RrmJ_mono_inact + S-Adenosyl-L-homocysteine + b3970_RNA_17 + H+. b3970_RNA_16_modif_2, no gene assigned.
- RluC_mono + b3970_RNA_17 <-> b3970_RNA_17_RluC_mono. b3970_RNA_17_modif_1, no gene assigned.
- b3970_RNA_17_RluC_mono -> RluC_mono_inact + b3970_RNA_18. b3970_RNA_17_modif_2, no gene assigned.
- YjbC_mono + b3970_RNA_18 <-> b3970_RNA_18_YjbC_mono. b3970_RNA_18_modif_1, no gene assigned.
- b3970_RNA_18_YjbC_mono -> YjbC_mono_inact + b3970_RNA_19. b3970_RNA_18_modif_2, no gene assigned.
- RluB_mono + b3970_RNA_19 <-> b3970_RNA_19_RluB_mono. b3970_RNA_19_modif_1, no gene assigned.
- b3970_RNA_19_RluB_mono -> RluB_mono_inact + b3970_RNA_20. b3970_RNA_19_modif_2, no gene assigned.
- RrmA_dim + amet + b3970_RNA_20 <-> b3970_RNA_20_RrmA_dim. b3970_RNA_20_modif_1, no gene assigned.
- b3970_RNA_20_RrmA_dim -> RrmA_dim_inact + S-Adenosyl-L-homocysteine + b3970_RNA_21 + H+. b3970_RNA_20_modif_2, no gene assigned.
- RluA_mono + b3970_RNA_21 <-> b3970_RNA_21_RluA_mono. b3970_RNA_21_modif_1, no gene assigned.
- b3970_RNA_21_RluA_mono -> RluA_mono_inact + b3970_RNA_22. b3970_RNA_21_modif_2, no gene assigned.
- RumB_mono + amet + b3970_RNA_22 <-> b3970_RNA_22_RumB_mono. b3970_RNA_22_modif_1, no gene assigned.
- b3970_RNA_22_RumB_mono -> RumB_mono_inact + S-Adenosyl-L-homocysteine + b3970_RNA_23 + H+. b3970_RNA_22_modif_2, no gene assigned.
- RluC_mono + b3970_RNA_23 <-> b3970_RNA_23_RluC_mono. b3970_RNA_23_modif_1, no gene assigned.
- b3970_RNA_23_RluC_mono -> RluC_mono_inact + rrlB. b3970_RNA_23_modif_2, no gene assigned.
- rrlB -> 23S_rRNA. 23S_rRNA_FORM2, no gene assigned.
- MeT_23S_2503 + amet + b3970_v1_RNA_14 <-> b3970_v1_RNA_14_MeT_23S_2503. b3970_v1_RNA_14_modif_1, no gene assigned.
- b3970_v1_RNA_14_MeT_23S_2503 -> MeT_23S_2503_inact + S-Adenosyl-L-homocysteine + b3970_v1_RNA_15 + H+. b3970_v1_RNA_14_modif_2, no gene assigned.
- RluC_mono + b3970_v1_RNA_15 <-> b3970_v1_RNA_15_RluC_mono. b3970_v1_RNA_15_modif_1, no gene assigned.
- b3970_v1_RNA_15_RluC_mono -> RluC_mono_inact + b3970_v1_RNA_16. b3970_v1_RNA_15_modif_2, no gene assigned.
- RrmJ_mono + amet + b3970_v1_RNA_16 <-> b3970_v1_RNA_16_RrmJ_mono. b3970_v1_RNA_16_modif_1, no gene assigned.
- b3970_v1_RNA_16_RrmJ_mono -> RrmJ_mono_inact + S-Adenosyl-L-homocysteine + b3970_v1_RNA_17 + H+. b3970_v1_RNA_16_modif_2, no gene assigned.
- RluC_mono + b3970_v1_RNA_17 <-> b3970_v1_RNA_17_RluC_mono. b3970_v1_RNA_17_modif_1, no gene assigned.
- b3970_v1_RNA_17_RluC_mono -> RluC_mono_inact + b3970_v1_RNA_18. b3970_v1_RNA_17_modif_2, no gene assigned.
- YjbC_mono + b3970_v1_RNA_18 <-> b3970_v1_RNA_18_YjbC_mono. b3970_v1_RNA_18_modif_1, no gene assigned.
- b3970_v1_RNA_18_YjbC_mono -> YjbC_mono_inact + b3970_v1_RNA_19. b3970_v1_RNA_18_modif_2, no gene assigned.
- RluB_mono + b3970_v1_RNA_19 <-> b3970_v1_RNA_19_RluB_mono. b3970_v1_RNA_19_modif_1, no gene assigned.
- b3970_v1_RNA_19_RluB_mono -> RluB_mono_inact + b3970_v1_RNA_20. b3970_v1_RNA_19_modif_2, no gene assigned.
- RrmA_dim + amet + b3970_v1_RNA_20 <-> b3970_v1_RNA_20_RrmA_dim. b3970_v1_RNA_20_modif_1, no gene assigned.
- b3970_v1_RNA_20_RrmA_dim -> RrmA_dim_inact + S-Adenosyl-L-homocysteine + b3970_v1_RNA_21 + H+. b3970_v1_RNA_20_modif_2, no gene assigned.
- RluA_mono + b3970_v1_RNA_21 <-> b3970_v1_RNA_21_RluA_mono. b3970_v1_RNA_21_modif_1, no gene assigned.
- b3970_v1_RNA_21_RluA_mono -> RluA_mono_inact + b3970_v1_RNA_22. b3970_v1_RNA_21_modif_2, no gene assigned.
- RumB_mono + amet + b3970_v1_RNA_22 <-> b3970_v1_RNA_22_RumB_mono. b3970_v1_RNA_22_modif_1, no gene assigned.
- b3970_v1_RNA_22_RumB_mono -> RumB_mono_inact + S-Adenosyl-L-homocysteine + b3970_v1_RNA_23 + H+. b3970_v1_RNA_22_modif_2, no gene assigned.
- RluC_mono + b3970_v1_RNA_23 <-> b3970_v1_RNA_23_RluC_mono. b3970_v1_RNA_23_modif_1, no gene assigned.
- b3970_v1_RNA_23_RluC_mono -> RluC_mono_inact + rrlB. b3970_v1_RNA_23_modif_2, no gene assigned.
- MeT_23S_2503 + amet + b4009_RNA_14 <-> b4009_RNA_14_MeT_23S_2503. b4009_RNA_14_modif_1, no gene assigned.
- b4009_RNA_14_MeT_23S_2503 -> MeT_23S_2503_inact + S-Adenosyl-L-homocysteine + b4009_RNA_15 + H+. b4009_RNA_14_modif_2, no gene assigned.
- RluC_mono + b4009_RNA_15 <-> b4009_RNA_15_RluC_mono. b4009_RNA_15_modif_1, no gene assigned.
- b4009_RNA_15_RluC_mono -> RluC_mono_inact + b4009_RNA_16. b4009_RNA_15_modif_2, no gene assigned.
- RrmJ_mono + amet + b4009_RNA_16 <-> b4009_RNA_16_RrmJ_mono. b4009_RNA_16_modif_1, no gene assigned.
- b4009_RNA_16_RrmJ_mono -> RrmJ_mono_inact + S-Adenosyl-L-homocysteine + b4009_RNA_17 + H+. b4009_RNA_16_modif_2, no gene assigned.
- RluC_mono + b4009_RNA_17 <-> b4009_RNA_17_RluC_mono. b4009_RNA_17_modif_1, no gene assigned.
- b4009_RNA_17_RluC_mono -> RluC_mono_inact + b4009_RNA_18. b4009_RNA_17_modif_2, no gene assigned.
- YjbC_mono + b4009_RNA_18 <-> b4009_RNA_18_YjbC_mono. b4009_RNA_18_modif_1, no gene assigned.
- b4009_RNA_18_YjbC_mono -> YjbC_mono_inact + b4009_RNA_19. b4009_RNA_18_modif_2, no gene assigned.
- RluB_mono + b4009_RNA_19 <-> b4009_RNA_19_RluB_mono. b4009_RNA_19_modif_1, no gene assigned.
- b4009_RNA_19_RluB_mono -> RluB_mono_inact + b4009_RNA_20. b4009_RNA_19_modif_2, no gene assigned.
- RrmA_dim + amet + b4009_RNA_20 <-> b4009_RNA_20_RrmA_dim. b4009_RNA_20_modif_1, no gene assigned.
- b4009_RNA_20_RrmA_dim -> RrmA_dim_inact + S-Adenosyl-L-homocysteine + b4009_RNA_21 + H+. b4009_RNA_20_modif_2, no gene assigned.
- RluA_mono + b4009_RNA_21 <-> b4009_RNA_21_RluA_mono. b4009_RNA_21_modif_1, no gene assigned.
- b4009_RNA_21_RluA_mono -> RluA_mono_inact + b4009_RNA_22. b4009_RNA_21_modif_2, no gene assigned.
- RumB_mono + amet + b4009_RNA_22 <-> b4009_RNA_22_RumB_mono. b4009_RNA_22_modif_1, no gene assigned.
- b4009_RNA_22_RumB_mono -> RumB_mono_inact + S-Adenosyl-L-homocysteine + b4009_RNA_23 + H+. b4009_RNA_22_modif_2, no gene assigned.
- RluC_mono + b4009_RNA_23 <-> b4009_RNA_23_RluC_mono. b4009_RNA_23_modif_1, no gene assigned.
- b4009_RNA_23_RluC_mono -> RluC_mono_inact + rrlE. b4009_RNA_23_modif_2, no gene assigned.
- rrlE -> 23S_rRNA. 23S_rRNA_FORM5, no gene assigned.
- MeT_23S_2503 + MeT_23S_2503_Prot_min_slack + 100000 MeT_23S_2503_Prot_max_slack ->. DM_MeT_23S_2503, no gene assigned.
- RluC_mono + b0204_v1_RNA_15 <-> b0204_v1_RNA_15_RluC_mono. b0204_v1_RNA_15_modif_1, no gene assigned.
- b0204_v1_RNA_15_RluC_mono -> RluC_mono_inact + b0204_v1_RNA_16. b0204_v1_RNA_15_modif_2, no gene assigned.
- MeT_23S_2498 + amet + b2589_RNA_13 <-> b2589_RNA_13_MeT_23S_2498. b2589_RNA_13_modif_1, no gene assigned.
- b2589_RNA_13_MeT_23S_2498 -> MeT_23S_2498_inact + S-Adenosyl-L-homocysteine + b2589_RNA_14 + H+. b2589_RNA_13_modif_2, no gene assigned.
- MeT_23S_2498 + amet + b2589_v1_RNA_13 <-> b2589_v1_RNA_13_MeT_23S_2498. b2589_v1_RNA_13_modif_1, no gene assigned.
- b2589_v1_RNA_13_MeT_23S_2498 -> MeT_23S_2498_inact + S-Adenosyl-L-homocysteine + b2589_v1_RNA_14 + H+. b2589_v1_RNA_13_modif_2, no gene assigned.
- MeT_23S_2498 + amet + b3275_RNA_13 <-> b3275_RNA_13_MeT_23S_2498. b3275_RNA_13_modif_1, no gene assigned.
- b3275_RNA_13_MeT_23S_2498 -> MeT_23S_2498_inact + S-Adenosyl-L-homocysteine + b3275_RNA_14 + H+. b3275_RNA_13_modif_2, no gene assigned.
- MeT_23S_2498 + amet + b3275_v1_RNA_13 <-> b3275_v1_RNA_13_MeT_23S_2498. b3275_v1_RNA_13_modif_1, no gene assigned.
- b3275_v1_RNA_13_MeT_23S_2498 -> MeT_23S_2498_inact + S-Adenosyl-L-homocysteine + b3275_v1_RNA_14 + H+. b3275_v1_RNA_13_modif_2, no gene assigned.
- MeT_23S_2498 + amet + b3758_RNA_13 <-> b3758_RNA_13_MeT_23S_2498. b3758_RNA_13_modif_1, no gene assigned.
- b3758_RNA_13_MeT_23S_2498 -> MeT_23S_2498_inact + S-Adenosyl-L-homocysteine + b3758_RNA_14 + H+. b3758_RNA_13_modif_2, no gene assigned.
- MeT_23S_2498 + amet + b3758_v1_RNA_13 <-> b3758_v1_RNA_13_MeT_23S_2498. b3758_v1_RNA_13_modif_1, no gene assigned.
- b3758_v1_RNA_13_MeT_23S_2498 -> MeT_23S_2498_inact + S-Adenosyl-L-homocysteine + b3758_v1_RNA_14 + H+. b3758_v1_RNA_13_modif_2, no gene assigned.
- MeT_23S_2498 + amet + b3854_RNA_13 <-> b3854_RNA_13_MeT_23S_2498. b3854_RNA_13_modif_1, no gene assigned.
- b3854_RNA_13_MeT_23S_2498 -> MeT_23S_2498_inact + S-Adenosyl-L-homocysteine + b3854_RNA_14 + H+. b3854_RNA_13_modif_2, no gene assigned.
- MeT_23S_2498 + amet + b3970_RNA_13 <-> b3970_RNA_13_MeT_23S_2498. b3970_RNA_13_modif_1, no gene assigned.
- b3970_RNA_13_MeT_23S_2498 -> MeT_23S_2498_inact + S-Adenosyl-L-homocysteine + b3970_RNA_14 + H+. b3970_RNA_13_modif_2, no gene assigned.
- MeT_23S_2498 + amet + b3970_v1_RNA_13 <-> b3970_v1_RNA_13_MeT_23S_2498. b3970_v1_RNA_13_modif_1, no gene assigned.
- b3970_v1_RNA_13_MeT_23S_2498 -> MeT_23S_2498_inact + S-Adenosyl-L-homocysteine + b3970_v1_RNA_14 + H+. b3970_v1_RNA_13_modif_2, no gene assigned.
- MeT_23S_2498 + amet + b4009_RNA_13 <-> b4009_RNA_13_MeT_23S_2498. b4009_RNA_13_modif_1, no gene assigned.
- b4009_RNA_13_MeT_23S_2498 -> MeT_23S_2498_inact + S-Adenosyl-L-homocysteine + b4009_RNA_14 + H+. b4009_RNA_13_modif_2, no gene assigned.
- MeT_23S_2498 + MeT_23S_2498_Prot_min_slack + 100000 MeT_23S_2498_Prot_max_slack ->. DM_MeT_23S_2498, no gene assigned.
- YggH_mono + amet + b0244_tRNA_4 <-> b0244_tRNA_4_YggH_mono_cplx. b0244_tRNA_46_MODIF_1, no gene assigned.
- b0244_tRNA_4_YggH_mono_cplx -> YggH_mono_inact + S-Adenosyl-L-homocysteine + b0244_tRNA_5 + H+. b0244_tRNA_46_MODIF_2, no gene assigned.
- TrmA_mono + amet + b0244_tRNA_5 <-> b0244_tRNA_5_TrmA_mono_cplx. b0244_tRNA_54_MODIF_1, no gene assigned.
- b0244_tRNA_5_TrmA_mono_cplx -> TrmA_mono_inact + S-Adenosyl-L-homocysteine + b0244_tRNA_6 + H+. b0244_tRNA_54_MODIF_2, no gene assigned.
- TruB_mono + b0244_tRNA_6 <-> b0244_tRNA_6_TruB_mono_cplx. b0244_tRNA_55_MODIF_1, no gene assigned.
- b0244_tRNA_6_TruB_mono_cplx -> TruB_mono_inact + thrW_tRNA. b0244_tRNA_55_MODIF_2, no gene assigned.
- TrmA_mono + amet + b0664_tRNA_5 <-> b0664_tRNA_5_TrmA_mono_cplx. b0664_tRNA_54_MODIF_1, no gene assigned.
- b0664_tRNA_5_TrmA_mono_cplx -> TrmA_mono_inact + S-Adenosyl-L-homocysteine + b0664_tRNA_6 + H+. b0664_tRNA_54_MODIF_2, no gene assigned.
- TruB_mono + b0664_tRNA_6 <-> b0664_tRNA_6_TruB_mono_cplx. b0664_tRNA_55_MODIF_1, no gene assigned.
- b0664_tRNA_6_TruB_mono_cplx -> TruB_mono_inact + b0664_tRNA_7. b0664_tRNA_55_MODIF_2, no gene assigned.
- TrmH_dim + amet + b0666_tRNA_2 <-> b0666_tRNA_2_TrmH_dim_cplx. b0666_tRNA_18_MODIF_1, no gene assigned.
- b0666_tRNA_2_TrmH_dim_cplx -> TrmH_dim_inact + S-Adenosyl-L-homocysteine + b0666_tRNA_3 + H+. b0666_tRNA_18_MODIF_2, no gene assigned.
- TrmH_dim + amet + b0673_tRNA_2 <-> b0673_tRNA_2_TrmH_dim_cplx. b0673_tRNA_18_MODIF_1, no gene assigned.
- b0673_tRNA_2_TrmH_dim_cplx -> TrmH_dim_inact + S-Adenosyl-L-homocysteine + b0673_tRNA_3 + H+. b0673_tRNA_18_MODIF_2, no gene assigned.
- YggH_mono + amet + b0673_tRNA_8 <-> b0673_tRNA_8_YggH_mono_cplx. b0673_tRNA_46_MODIF_1, no gene assigned.
- b0673_tRNA_8_YggH_mono_cplx -> YggH_mono_inact + S-Adenosyl-L-homocysteine + b0673_tRNA_9 + H+. b0673_tRNA_46_MODIF_2, no gene assigned.
- AcpT_tRNA_pos_47_acp3U + amet + b0673_tRNA_9 <-> b0673_tRNA_9_AcpT_tRNA_pos_47_acp3U_cplx. b0673_tRNA_47_MODIF_1, no gene assigned.
- b0673_tRNA_9_AcpT_tRNA_pos_47_acp3U_cplx -> 5mta + AcpT_tRNA_pos_47_acp3U_inact + b0673_tRNA_10 + H+. b0673_tRNA_47_MODIF_2, no gene assigned.
- TrmA_mono + amet + b0673_tRNA_10 <-> b0673_tRNA_10_TrmA_mono_cplx. b0673_tRNA_54_MODIF_1, no gene assigned.
- b0673_tRNA_10_TrmA_mono_cplx -> TrmA_mono_inact + S-Adenosyl-L-homocysteine + b0673_tRNA_11 + H+. b0673_tRNA_54_MODIF_2, no gene assigned.
- TruB_mono + b0673_tRNA_11 <-> b0673_tRNA_11_TruB_mono_cplx. b0673_tRNA_55_MODIF_1, no gene assigned.
- b0673_tRNA_11_TruB_mono_cplx -> TruB_mono_inact + b0673_tRNA_12. b0673_tRNA_55_MODIF_2, no gene assigned.
- YggH_mono + amet + b0746_tRNA_3 <-> b0746_tRNA_3_YggH_mono_cplx. b0746_tRNA_46_MODIF_1, no gene assigned.
- b0746_tRNA_3_YggH_mono_cplx -> YggH_mono_inact + S-Adenosyl-L-homocysteine + b0746_tRNA_4 + H+. b0746_tRNA_46_MODIF_2, no gene assigned.
- TrmA_mono + amet + b0746_tRNA_4 <-> b0746_tRNA_4_TrmA_mono_cplx. b0746_tRNA_54_MODIF_1, no gene assigned.
- b0746_tRNA_4_TrmA_mono_cplx -> TrmA_mono_inact + S-Adenosyl-L-homocysteine + b0746_tRNA_5 + H+. b0746_tRNA_54_MODIF_2, no gene assigned.
- TruB_mono + b0746_tRNA_5 <-> b0746_tRNA_5_TruB_mono_cplx. b0746_tRNA_55_MODIF_1, no gene assigned.
- b0746_tRNA_5_TruB_mono_cplx -> TruB_mono_inact + b0746_tRNA_6. b0746_tRNA_55_MODIF_2, no gene assigned.
- TrmA_mono + amet + b0971_tRNA_6 <-> b0971_tRNA_6_TrmA_mono_cplx. b0971_tRNA_54_MODIF_1, no gene assigned.
- b0971_tRNA_6_TrmA_mono_cplx -> TrmA_mono_inact + S-Adenosyl-L-homocysteine + b0971_tRNA_7 + H+. b0971_tRNA_54_MODIF_2, no gene assigned.
- TruB_mono + b0971_tRNA_7 <-> b0971_tRNA_7_TruB_mono_cplx. b0971_tRNA_55_MODIF_1, no gene assigned.
- b0971_tRNA_7_TruB_mono_cplx -> TruB_mono_inact + b0971_tRNA_8. b0971_tRNA_55_MODIF_2, no gene assigned.
- TrmA_mono + amet + b1230_tRNA_4 <-> b1230_tRNA_4_TrmA_mono_cplx. b1230_tRNA_54_MODIF_1, no gene assigned.
- b1230_tRNA_4_TrmA_mono_cplx -> TrmA_mono_inact + S-Adenosyl-L-homocysteine + b1230_tRNA_5 + H+. b1230_tRNA_54_MODIF_2, no gene assigned.
- TruB_mono + b1230_tRNA_5 <-> b1230_tRNA_5_TruB_mono_cplx. b1230_tRNA_55_MODIF_1, no gene assigned.
- b1230_tRNA_5_TruB_mono_cplx -> TruB_mono_inact + b1230_tRNA_6. b1230_tRNA_55_MODIF_2, no gene assigned.
- TrmA_mono + amet + b1909_tRNA_6 <-> b1909_tRNA_6_TrmA_mono_cplx. b1909_tRNA_54_MODIF_1, no gene assigned.
- b1909_tRNA_6_TrmA_mono_cplx -> TrmA_mono_inact + S-Adenosyl-L-homocysteine + b1909_tRNA_7 + H+. b1909_tRNA_54_MODIF_2, no gene assigned.
- TruB_mono + b1909_tRNA_7 <-> b1909_tRNA_7_TruB_mono_cplx. b1909_tRNA_55_MODIF_1, no gene assigned.
- b1909_tRNA_7_TruB_mono_cplx -> TruB_mono_inact + b1909_tRNA_8. b1909_tRNA_55_MODIF_2, no gene assigned.
- YggH_mono + amet + b2189_tRNA_4 <-> b2189_tRNA_4_YggH_mono_cplx. b2189_tRNA_46_MODIF_1, no gene assigned.
- b2189_tRNA_4_YggH_mono_cplx -> YggH_mono_inact + S-Adenosyl-L-homocysteine + b2189_tRNA_5 + H+. b2189_tRNA_46_MODIF_2, no gene assigned.
- TrmA_mono + amet + b2189_tRNA_5 <-> b2189_tRNA_5_TrmA_mono_cplx. b2189_tRNA_54_MODIF_1, no gene assigned.
- b2189_tRNA_5_TrmA_mono_cplx -> TrmA_mono_inact + S-Adenosyl-L-homocysteine + b2189_tRNA_6 + H+. b2189_tRNA_54_MODIF_2, no gene assigned.
- TruB_mono + b2189_tRNA_6 <-> b2189_tRNA_6_TruB_mono_cplx. b2189_tRNA_55_MODIF_1, no gene assigned.
- b2189_tRNA_6_TruB_mono_cplx -> TruB_mono_inact + b2189_tRNA_7. b2189_tRNA_55_MODIF_2, no gene assigned.
- MeT_tRNA_pos_37_m2A + amet + b2590_tRNA_2 <-> b2590_tRNA_2_MeT_tRNA_pos_37_m2A_cplx. b2590_tRNA_37_MODIF_1, no gene assigned.
- b2590_tRNA_2_MeT_tRNA_pos_37_m2A_cplx -> MeT_tRNA_pos_37_m2A_inact + S-Adenosyl-L-homocysteine + b2590_tRNA_3 + H+. b2590_tRNA_37_MODIF_2, no gene assigned.
- TrmA_mono + amet + b2590_tRNA_3 <-> b2590_tRNA_3_TrmA_mono_cplx. b2590_tRNA_54_MODIF_1, no gene assigned.
- b2590_tRNA_3_TrmA_mono_cplx -> TrmA_mono_inact + S-Adenosyl-L-homocysteine + b2590_tRNA_4 + H+. b2590_tRNA_54_MODIF_2, no gene assigned.
- TruB_mono + b2590_tRNA_4 <-> b2590_tRNA_4_TruB_mono_cplx. b2590_tRNA_55_MODIF_1, no gene assigned.
- b2590_tRNA_4_TruB_mono_cplx -> TruB_mono_inact + gltW_tRNA. b2590_tRNA_55_MODIF_2, no gene assigned.
- MeT_tRNA_pos_37_m2A + amet + b2590_v1_tRNA_2 <-> b2590_v1_tRNA_2_MeT_tRNA_pos_37_m2A_cplx. b2590_v1_tRNA_37_MODIF_1, no gene assigned.
- b2590_v1_tRNA_2_MeT_tRNA_pos_37_m2A_cplx -> MeT_tRNA_pos_37_m2A_inact + S-Adenosyl-L-homocysteine + b2590_v1_tRNA_3 + H+. b2590_v1_tRNA_37_MODIF_2, no gene assigned.
- TrmA_mono + amet + b2590_v1_tRNA_3 <-> b2590_v1_tRNA_3_TrmA_mono_cplx. b2590_v1_tRNA_54_MODIF_1, no gene assigned.
- b2590_v1_tRNA_3_TrmA_mono_cplx -> TrmA_mono_inact + S-Adenosyl-L-homocysteine + b2590_v1_tRNA_4 + H+. b2590_v1_tRNA_54_MODIF_2, no gene assigned.
- TruB_mono + b2590_v1_tRNA_4 <-> b2590_v1_tRNA_4_TruB_mono_cplx. b2590_v1_tRNA_55_MODIF_1, no gene assigned.
- b2590_v1_tRNA_4_TruB_mono_cplx -> TruB_mono_inact + gltW_tRNA. b2590_v1_tRNA_55_MODIF_2, no gene assigned.
- MeT_tRNA_pos_37_m2A + amet + b2691_tRNA_3 <-> b2691_tRNA_3_MeT_tRNA_pos_37_m2A_cplx. b2691_tRNA_37_MODIF_1, no gene assigned.
- b2691_tRNA_3_MeT_tRNA_pos_37_m2A_cplx -> MeT_tRNA_pos_37_m2A_inact + S-Adenosyl-L-homocysteine + b2691_tRNA_4 + H+. b2691_tRNA_37_MODIF_2, no gene assigned.
- YggH_mono + amet + b2691_tRNA_4 <-> b2691_tRNA_4_YggH_mono_cplx. b2691_tRNA_46_MODIF_1, no gene assigned.
- b2691_tRNA_4_YggH_mono_cplx -> YggH_mono_inact + S-Adenosyl-L-homocysteine + b2691_tRNA_5 + H+. b2691_tRNA_46_MODIF_2, no gene assigned.
- AcpT_tRNA_pos_47_acp3U + amet + b2691_tRNA_5 <-> b2691_tRNA_5_AcpT_tRNA_pos_47_acp3U_cplx. b2691_tRNA_47_MODIF_1, no gene assigned.
- b2691_tRNA_5_AcpT_tRNA_pos_47_acp3U_cplx -> 5mta + AcpT_tRNA_pos_47_acp3U_inact + b2691_tRNA_6 + H+. b2691_tRNA_47_MODIF_2, no gene assigned.
- TrmA_mono + amet + b2691_tRNA_6 <-> b2691_tRNA_6_TrmA_mono_cplx. b2691_tRNA_54_MODIF_1, no gene assigned.
- b2691_tRNA_6_TrmA_mono_cplx -> TrmA_mono_inact + S-Adenosyl-L-homocysteine + b2691_tRNA_7 + H+. b2691_tRNA_54_MODIF_2, no gene assigned.
- TruB_mono + b2691_tRNA_7 <-> b2691_tRNA_7_TruB_mono_cplx. b2691_tRNA_55_MODIF_1, no gene assigned.
- b2691_tRNA_7_TruB_mono_cplx -> TruB_mono_inact + b2691_tRNA_8. b2691_tRNA_55_MODIF_2, no gene assigned.
- MeT_tRNA_pos_32_Cm + amet + b2814_tRNA_1 <-> b2814_tRNA_1_MeT_tRNA_pos_32_Cm_cplx. b2814_tRNA_32_MODIF_1, no gene assigned.
- b2814_tRNA_1_MeT_tRNA_pos_32_Cm_cplx -> MeT_tRNA_pos_32_Cm_inact + S-Adenosyl-L-homocysteine + b2814_tRNA_2 + H+. b2814_tRNA_32_MODIF_2, no gene assigned.
- YggH_mono + amet + b2814_tRNA_2 <-> b2814_tRNA_2_YggH_mono_cplx. b2814_tRNA_46_MODIF_1, no gene assigned.
- b2814_tRNA_2_YggH_mono_cplx -> YggH_mono_inact + S-Adenosyl-L-homocysteine + b2814_tRNA_3 + H+. b2814_tRNA_46_MODIF_2, no gene assigned.
- TrmA_mono + amet + b2814_tRNA_3 <-> b2814_tRNA_3_TrmA_mono_cplx. b2814_tRNA_54_MODIF_1, no gene assigned.
- b2814_tRNA_3_TrmA_mono_cplx -> TrmA_mono_inact + S-Adenosyl-L-homocysteine + b2814_tRNA_4 + H+. b2814_tRNA_54_MODIF_2, no gene assigned.
- TruB_mono + b2814_tRNA_4 <-> b2814_tRNA_4_TruB_mono_cplx. b2814_tRNA_55_MODIF_1, no gene assigned.
- b2814_tRNA_4_TruB_mono_cplx -> TruB_mono_inact + b2814_tRNA_5. b2814_tRNA_55_MODIF_2, no gene assigned.
- BioA_mono + DM_BioA_mono_ProtM_min_slack + 100000 DM_BioA_mono_ProtM_max_slack ->. DM_BioA_mono, no gene assigned.
- BioD_mono + ATP C10H12N5O13P3 + CO2 + dann -> BioD_dann_cplx. DBTS_BioD_A, no gene assigned.
- BioD_dann_cplx -> BioD_dtbt_cplx. DBTS_BioD_B, no gene assigned.
- BioD_dtbt_cplx -> ADP C10H12N5O10P2 + 3 H+ + Phosphate + dtbt + BioD_mono_inact. DBTS_BioD_C, no gene assigned.
- BioD_mono_inact -> BioD_mono + DM_BioD_mono_ProtM_min_slack + DM_BioD_mono_ProtM_max_slack. BioD_DREC, no gene assigned.
- BioD_mono + DM_BioD_mono_ProtM_min_slack + 100000 DM_BioD_mono_ProtM_max_slack ->. DM_BioD_mono, no gene assigned.
- BioB_mono + amet + dtbt + s -> BioB_s_cplx. BTS4_BioB_A, no gene assigned.
- BioB_s_cplx -> BioB_btn_cplx. BTS4_BioB_B, no gene assigned.
- BioB_btn_cplx -> dad-5 + H+ + met-L + btn + BioB_mono_inact. BTS4_BioB_C, no gene assigned.
- BioB_mono_inact -> BioB_mono + DM_BioB_mono_ProtM_min_slack + DM_BioB_mono_ProtM_max_slack. BioB_DREC, no gene assigned.
- BioB_mono + DM_BioB_mono_ProtM_min_slack + 100000 DM_BioB_mono_ProtM_max_slack ->. DM_BioB_mono, no gene assigned.
- Alr_mono + DM_Alr_mono_ProtM_min_slack + 100000 DM_Alr_mono_ProtM_max_slack ->. DM_Alr_mono, no gene assigned.
- XylA_mono + xylu-D -> XylA_xylu-D_cplx_R. XYLI1_XylA_E, no gene assigned.
- XylA_xylu-D_cplx_R -> XylA_xyl-D_cplx_R. XYLI1_XylA_F, no gene assigned.
- XylA_xyl-D_cplx_R -> xyl-D + XylA_mono_inact. XYLI1_XylA_G, no gene assigned.
- AraB_mono + ATP C10H12N5O13P3 + xylu-D -> AraB_xylu-D_cplx. XYLK_AraB_A, no gene assigned.
- AraB_xylu-D_cplx -> AraB_xu5p-D_cplx. XYLK_AraB_B, no gene assigned.
- AraB_xu5p-D_cplx -> ADP C10H12N5O10P2 + H+ + xu5p-D + AraB_mono_inact. XYLK_AraB_C, no gene assigned.
- AraB_mono_inact -> AraB_mono + DM_AraB_mono_ProtM_min_slack + DM_AraB_mono_ProtM_max_slack. AraB_DREC, no gene assigned.
- AraB_mono + ATP C10H12N5O13P3 + rbl-L -> AraB_rbl-L_cplx. RBK_L1_AraB_A, no gene assigned.
- AraB_rbl-L_cplx -> AraB_ru5p-L_cplx. RBK_L1_AraB_B, no gene assigned.
- AraB_ru5p-L_cplx -> ADP C10H12N5O10P2 + H+ + ru5p-L + AraB_mono_inact. RBK_L1_AraB_C, no gene assigned.
- AraB_mono + ATP C10H12N5O13P3 + xylu-L -> AraB_xylu-L_cplx. XYLK2_AraB_A, no gene assigned.
- AraB_xylu-L_cplx -> AraB_xu5p-L_cplx. XYLK2_AraB_B, no gene assigned.
- AraB_xu5p-L_cplx -> ADP C10H12N5O10P2 + H+ + xu5p-L + AraB_mono_inact. XYLK2_AraB_C, no gene assigned.
- UlaE_mono + xu5p-L -> UlaE_xu5p-L_cplx. X5PL3E_UlaE_A, no gene assigned.
- UlaE_xu5p-L_cplx -> UlaE_ru5p-L_cplx. X5PL3E_UlaE_B, no gene assigned.
- UlaE_ru5p-L_cplx -> ru5p-L + UlaE_mono_inact. X5PL3E_UlaE_C, no gene assigned.
- UlaE_mono_inact -> UlaE_mono + DM_UlaE_mono_ProtM_min_slack + DM_UlaE_mono_ProtM_max_slack. UlaE_DREC, no gene assigned.
- UlaE_mono + DM_UlaE_mono_ProtM_min_slack + 100000 DM_UlaE_mono_ProtM_max_slack ->. DM_UlaE_mono, no gene assigned.
- AraB_mono + DM_AraB_mono_ProtM_min_slack + 100000 DM_AraB_mono_ProtM_max_slack ->. DM_AraB_mono, no gene assigned.
- XylA_mono + fru -> XylA_fru_cplx_R. XYLI2_XylA_E, no gene assigned.
- XylA_fru_cplx_R -> XylA_glc-D_cplx_R. XYLI2_XylA_F, no gene assigned.
- XylA_glc-D_cplx_R -> glc-D + XylA_mono_inact. XYLI2_XylA_G, no gene assigned.
- OtsA_mono + g6p + udpg -> OtsA_udpg_cplx. TRE6PS_OtsA_A, no gene assigned.
- OtsA_udpg_cplx -> OtsA_tre6p_cplx. TRE6PS_OtsA_B, no gene assigned.
- OtsA_tre6p_cplx -> H+ + UDP C9H11N2O12P2 + Alpha,alpha'-Trehalose 6-phosphate + OtsA_mono_inact. TRE6PS_OtsA_C, no gene assigned.
- OtsA_mono_inact -> OtsA_mono + DM_OtsA_mono_ProtM_min_slack + DM_OtsA_mono_ProtM_max_slack. OtsA_DREC, no gene assigned.
- OtsA_mono + DM_OtsA_mono_ProtM_min_slack + 100000 DM_OtsA_mono_ProtM_max_slack ->. DM_OtsA_mono, no gene assigned.
- TreC_mono + H2O + Alpha,alpha'-Trehalose 6-phosphate -> TreC_tre6p_cplx. TRE6PH_TreC_A, no gene assigned.
- TreC_tre6p_cplx -> TreC_g6p_cplx. TRE6PH_TreC_B, no gene assigned.
- TreC_g6p_cplx -> g6p + glc-D + TreC_mono_inact. TRE6PH_TreC_C, no gene assigned.
- TreC_mono_inact -> TreC_mono + DM_TreC_mono_ProtM_min_slack + DM_TreC_mono_ProtM_max_slack. TreC_DREC, no gene assigned.
- TreC_mono + DM_TreC_mono_ProtM_min_slack + 100000 DM_TreC_mono_ProtM_max_slack ->. DM_TreC_mono, no gene assigned.
- FrlB_mono + lys-L + g6p -> FrlB_g6p_cplx_R. FRULYSDG_FrlB_E, no gene assigned.
- FrlB_g6p_cplx_R -> FrlB_frulysp_cplx_R. FRULYSDG_FrlB_F, no gene assigned.
- FrlB_frulysp_cplx_R -> H2O + frulysp + FrlB_mono_inact. FRULYSDG_FrlB_G, no gene assigned.
- FrlB_mono_inact -> FrlB_mono + DM_FrlB_mono_ProtM_min_slack + DM_FrlB_mono_ProtM_max_slack. FrlB_DREC, no gene assigned.
- FrlB_mono + DM_FrlB_mono_ProtM_min_slack + 100000 DM_FrlB_mono_ProtM_max_slack ->. DM_FrlB_mono, no gene assigned.
- FrlB_mono + H2O + frulysp -> FrlB_frulysp_cplx. FRULYSDG_FrlB_A, no gene assigned.
- FrlB_frulysp_cplx -> FrlB_g6p_cplx. FRULYSDG_FrlB_B, no gene assigned.
- FrlB_g6p_cplx -> lys-L + g6p + FrlB_mono_inact. FRULYSDG_FrlB_C, no gene assigned.
- Pgm_mono + g6p -> Pgm_g6p_cplx_R. PGMT_Pgm_E, no gene assigned.
- Pgm_g6p_cplx_R -> Pgm_g1p_cplx_R. PGMT_Pgm_F, no gene assigned.
- Pgm_g1p_cplx_R -> g1p + Pgm_mono_inact. PGMT_Pgm_G, no gene assigned.
- Pgm_mono_inact -> Pgm_mono + DM_Pgm_mono_ProtM_min_slack + DM_Pgm_mono_ProtM_max_slack. Pgm_DREC, no gene assigned.
- Pgm_mono + DM_Pgm_mono_ProtM_min_slack + 100000 DM_Pgm_mono_ProtM_max_slack ->. DM_Pgm_mono, no gene assigned.
- Pgm_mono + g1p -> Pgm_g1p_cplx. PGMT_Pgm_A, no gene assigned.
- Pgm_g1p_cplx -> Pgm_g6p_cplx. PGMT_Pgm_B, no gene assigned.
- Pgm_g6p_cplx -> g6p + Pgm_mono_inact. PGMT_Pgm_C, no gene assigned.
- YqaB_mono + g6p -> YqaB_g6p_cplx_R. PGMT_YqaB_E, no gene assigned.
- YqaB_g6p_cplx_R -> YqaB_g1p_cplx_R. PGMT_YqaB_F, no gene assigned.
- YqaB_g1p_cplx_R -> g1p + YqaB_mono_inact. PGMT_YqaB_G, no gene assigned.
- YqaB_mono_inact -> YqaB_mono + DM_YqaB_mono_ProtM_min_slack + DM_YqaB_mono_ProtM_max_slack. YqaB_DREC, no gene assigned.
- YqaB_mono + DM_YqaB_mono_ProtM_min_slack + 100000 DM_YqaB_mono_ProtM_max_slack ->. DM_YqaB_mono, no gene assigned.
- YqaB_mono + g1p -> YqaB_g1p_cplx. PGMT_YqaB_A, no gene assigned.
- YqaB_g1p_cplx -> YqaB_g6p_cplx. PGMT_YqaB_B, no gene assigned.
- YqaB_g6p_cplx -> g6p + YqaB_mono_inact. PGMT_YqaB_C, no gene assigned.
- GalU_mono + H+ + UTP C9H11N2O15P3 + g1p -> GalU_g1p_cplx. GALUi_GalU_A, no gene assigned.
- GalU_g1p_cplx -> GalU_udpg_cplx. GALUi_GalU_B, no gene assigned.
- GalU_udpg_cplx -> Diphosphate + udpg + GalU_mono_inact. GALUi_GalU_C, no gene assigned.
- GalU_mono_inact -> GalU_mono + DM_GalU_mono_ProtM_min_slack + DM_GalU_mono_ProtM_max_slack. GalU_DREC, no gene assigned.
- GalU_mono + DM_GalU_mono_ProtM_min_slack + 100000 DM_GalU_mono_ProtM_max_slack ->. DM_GalU_mono, no gene assigned.
- RfaB_mono + Glucosyl-inner core oligosaccharide lipid A + udpg -> RfaB_gicolipa_cplx. GALT1_RfaB_A, no gene assigned.
- RfaB_gicolipa_cplx -> RfaB_gagicolipa_cplx. GALT1_RfaB_B, no gene assigned.
- RfaB_gagicolipa_cplx -> H+ + UDP C9H11N2O12P2 + Galactosyl-glucosyl-inner core oligosaccharide lipid A + RfaB_mono_inact. GALT1_RfaB_C, no gene assigned.
- RfaB_mono_inact -> RfaB_mono + DM_RfaB_mono_ProtM_min_slack + DM_RfaB_mono_ProtM_max_slack. RfaB_DREC, no gene assigned.
- RfaB_mono + DM_RfaB_mono_ProtM_min_slack + 100000 DM_RfaB_mono_ProtM_max_slack ->. DM_RfaB_mono, no gene assigned.
- RfaI_mono + Galactosyl-glucosyl-inner core oligosaccharide lipid A + udpg -> RfaI_gagicolipa_cplx. GLCTR2_RfaI_A, no gene assigned.
- RfaI_gagicolipa_cplx -> RfaI_ggagicolipa_cplx. GLCTR2_RfaI_B, no gene assigned.
- RfaI_ggagicolipa_cplx -> H+ + UDP C9H11N2O12P2 + Glucosyl-galactosyl-glucosyl-inner core oligosaccharide lipid A + RfaI_mono_inact. GLCTR2_RfaI_C, no gene assigned.
- RfaI_mono_inact -> RfaI_mono + DM_RfaI_mono_ProtM_min_slack + DM_RfaI_mono_ProtM_max_slack. RfaI_DREC, no gene assigned.
- RfaI_mono + DM_RfaI_mono_ProtM_min_slack + 100000 DM_RfaI_mono_ProtM_max_slack ->. DM_RfaI_mono, no gene assigned.
- RfaJ_mono + Glucosyl-galactosyl-glucosyl-inner core oligosaccharide lipid A + udpg -> RfaJ_ggagicolipa_cplx. GLCTR3_RfaJ_A, no gene assigned.
- RfaJ_ggagicolipa_cplx -> RfaJ_gggagicolipa_cplx. GLCTR3_RfaJ_B, no gene assigned.
- RfaJ_gggagicolipa_cplx -> H+ + UDP C9H11N2O12P2 + Glucosyl-glucosyl-galactosyl-glucosyl-inner core oligosaccharide lipid A + RfaJ_mono_inact. GLCTR3_RfaJ_C, no gene assigned.
- RfaJ_mono_inact -> RfaJ_mono + DM_RfaJ_mono_ProtM_min_slack + DM_RfaJ_mono_ProtM_max_slack. RfaJ_DREC, no gene assigned.
- RfaJ_mono + DM_RfaJ_mono_ProtM_min_slack + 100000 DM_RfaJ_mono_ProtM_max_slack ->. DM_RfaJ_mono, no gene assigned.
- RfaK_mono + adphep-LD + Glucosyl-glucosyl-galactosyl-glucosyl-inner core oligosaccharide lipid A -> RfaK_gggagicolipa_cplx. HEPT4_RfaK_A, no gene assigned.
- RfaK_gggagicolipa_cplx -> RfaK_colipa_cplx. HEPT4_RfaK_B, no gene assigned.
- RfaK_colipa_cplx -> ADP C10H12N5O10P2 + H+ + Core oligosaccharide lipid A + RfaK_mono_inact. HEPT4_RfaK_C, no gene assigned.
- RfaK_mono_inact -> RfaK_mono + DM_RfaK_mono_ProtM_min_slack + DM_RfaK_mono_ProtM_max_slack. RfaK_DREC, no gene assigned.
- RfaK_mono + DM_RfaK_mono_ProtM_min_slack + 100000 DM_RfaK_mono_ProtM_max_slack ->. DM_RfaK_mono, no gene assigned.
- MsbA_mono + ATP C10H12N5O13P3 + H2O + Core oligosaccharide lipid A -> MsbA_colipa_cplx. COLIPAabcpp_MsbA_A, no gene assigned.
- MsbA_colipa_cplx -> MsbA_colipa[p]_cplx. COLIPAabcpp_MsbA_B, no gene assigned.
- RfaG_mono + Inner core oligosaccharide lipid A (E coli) + udpg -> RfaG_icolipa_cplx. GLCTR1_RfaG_A, no gene assigned.
- RfaG_icolipa_cplx -> RfaG_gicolipa_cplx. GLCTR1_RfaG_B, no gene assigned.
- RfaG_gicolipa_cplx -> H+ + UDP C9H11N2O12P2 + Glucosyl-inner core oligosaccharide lipid A + RfaG_mono_inact. GLCTR1_RfaG_C, no gene assigned.
- RfaG_mono_inact -> RfaG_mono + DM_RfaG_mono_ProtM_min_slack + DM_RfaG_mono_ProtM_max_slack. RfaG_DREC, no gene assigned.
- RfaG_mono + DM_RfaG_mono_ProtM_min_slack + 100000 DM_RfaG_mono_ProtM_max_slack ->. DM_RfaG_mono, no gene assigned.
- GalE_mono + udpg -> GalE_udpg_cplx. UDPG4E_GalE_A, no gene assigned.
- GalE_udpg_cplx -> GalE_udpgal_cplx. UDPG4E_GalE_B, no gene assigned.
- GalE_udpgal_cplx -> UDPgalactose + GalE_mono_inact. UDPG4E_GalE_C, no gene assigned.
- GalE_mono_inact -> GalE_mono + DM_GalE_mono_ProtM_min_slack + DM_GalE_mono_ProtM_max_slack. GalE_DREC, no gene assigned.
- GalE_mono + DM_GalE_mono_ProtM_min_slack + 100000 DM_GalE_mono_ProtM_max_slack ->. DM_GalE_mono, no gene assigned.
- GalE_mono + UDPgalactose -> GalE_udpgal_cplx_R. UDPG4E_GalE_E, no gene assigned.
- GalE_udpgal_cplx_R -> GalE_udpg_cplx_R. UDPG4E_GalE_F, no gene assigned.
- GalE_udpg_cplx_R -> udpg + GalE_mono_inact. UDPG4E_GalE_G, no gene assigned.
- Ugd_mono + H2O + 2 NAD+ + udpg -> Ugd_udpg_cplx. UDPGD_Ugd_A, no gene assigned.
- Ugd_udpg_cplx -> Ugd_udpglcur_cplx. UDPGD_Ugd_B, no gene assigned.
- Ugd_udpglcur_cplx -> 3 H+ + 2 NADH + udpglcur + Ugd_mono_inact. UDPGD_Ugd_C, no gene assigned.
- Ugd_mono_inact -> Ugd_mono + DM_Ugd_mono_ProtM_min_slack + DM_Ugd_mono_ProtM_max_slack. Ugd_DREC, no gene assigned.
- Ugd_mono + DM_Ugd_mono_ProtM_min_slack + 100000 DM_Ugd_mono_ProtM_max_slack ->. DM_Ugd_mono, no gene assigned.
- YfbG_mono + NAD+ + udpglcur -> YfbG_udpglcur_cplx. UDPGDC_YfbG_A, no gene assigned.
- YfbG_udpglcur_cplx -> YfbG_udpLa4o_cplx. UDPGDC_YfbG_B, no gene assigned.
- YfbG_udpLa4o_cplx -> NADH + CO2 + udpLa4o + YfbG_mono_inact. UDPGDC_YfbG_C, no gene assigned.
- YfbG_mono_inact -> YfbG_mono + DM_YfbG_mono_ProtM_min_slack + DM_YfbG_mono_ProtM_max_slack. YfbG_DREC, no gene assigned.
- YfbG_mono + DM_YfbG_mono_ProtM_min_slack + 100000 DM_YfbG_mono_ProtM_max_slack ->. DM_YfbG_mono, no gene assigned.
- 10-Formyltetrahydrofolate + YfbG_mono + Uridine 5''-diphospho-{beta}-4-deoxy-4-amino-L-arabinose -> YfbG_udpLa4n_cplx. ULA4NFT_YfbG_A, no gene assigned.
- YfbG_udpLa4n_cplx -> YfbG_udpLa4fn_cplx. ULA4NFT_YfbG_B, no gene assigned.
- YfbG_udpLa4fn_cplx -> H+ + thf + Uridine 5''-diphospho-{beta}-4-deoxy-4-formamido-L-arabinose + YfbG_mono_inact. ULA4NFT_YfbG_C, no gene assigned.
- YfbF_mono + Undecaprenyl phosphate + Uridine 5''-diphospho-{beta}-4-deoxy-4-formamido-L-arabinose -> YfbF_udpLa4fn_cplx. UPLA4FNT_YfbF_A, no gene assigned.
- YfbF_udpLa4fn_cplx -> YfbF_uLa4fn_cplx. UPLA4FNT_YfbF_B, no gene assigned.
- YfbF_uLa4fn_cplx -> UDP C9H11N2O12P2 + Undecaprenyl phosphate-4-amino-4-formyl-L-arabinose + YfbF_mono_inact. UPLA4FNT_YfbF_C, no gene assigned.
- YfbF_mono_inact -> YfbF_mono + DM_YfbF_mono_ProtM_min_slack + DM_YfbF_mono_ProtM_max_slack. YfbF_DREC, no gene assigned.
- YfbF_mono + DM_YfbF_mono_ProtM_min_slack + 100000 DM_YfbF_mono_ProtM_max_slack ->. DM_YfbF_mono, no gene assigned.
- GalT_mono + Alpha-D-Galactose 1-phosphate + udpg -> GalT_gal1p_cplx. UGLT_GalT_A, no gene assigned.
- GalT_gal1p_cplx -> GalT_udpgal_cplx. UGLT_GalT_B, no gene assigned.
- GalT_udpgal_cplx -> g1p + UDPgalactose + GalT_mono_inact. UGLT_GalT_C, no gene assigned.
- GalT_mono_inact -> GalT_mono + DM_GalT_mono_ProtM_min_slack + DM_GalT_mono_ProtM_max_slack. GalT_DREC, no gene assigned.
- GalT_mono + DM_GalT_mono_ProtM_min_slack + 100000 DM_GalT_mono_ProtM_max_slack ->. DM_GalT_mono, no gene assigned.
- GalT_mono + g1p + UDPgalactose -> GalT_udpgal_cplx_R. UGLT_GalT_E, no gene assigned.
- GalT_udpgal_cplx_R -> GalT_gal1p_cplx_R. UGLT_GalT_F, no gene assigned.
- GalT_gal1p_cplx_R -> Alpha-D-Galactose 1-phosphate + udpg + GalT_mono_inact. UGLT_GalT_G, no gene assigned.
- GalK_mono + ADP C10H12N5O10P2 + H+ + Alpha-D-Galactose 1-phosphate -> GalK_gal1p_cplx_R. GALKr_GalK_E, no gene assigned.
- GalK_gal1p_cplx_R -> GalK_gal_cplx_R. GALKr_GalK_F, no gene assigned.
- GalK_gal_cplx_R -> ATP C10H12N5O13P3 + gal + GalK_mono_inact. GALKr_GalK_G, no gene assigned.
- GalK_mono_inact -> GalK_mono + DM_GalK_mono_ProtM_min_slack + DM_GalK_mono_ProtM_max_slack. GalK_DREC, no gene assigned.
- GalK_mono + DM_GalK_mono_ProtM_min_slack + 100000 DM_GalK_mono_ProtM_max_slack ->. DM_GalK_mono, no gene assigned.
- GalK_mono + ATP C10H12N5O13P3 + gal -> GalK_gal_cplx. GALKr_GalK_A, no gene assigned.
- GalK_gal_cplx -> GalK_gal1p_cplx. GALKr_GalK_B, no gene assigned.
- GalK_gal1p_cplx -> ADP C10H12N5O10P2 + H+ + Alpha-D-Galactose 1-phosphate + GalK_mono_inact. GALKr_GalK_C, no gene assigned.
- WcaK_mono + ADP C10H12N5O10P2 + H+ + Alpha-D-Galactose 1-phosphate -> WcaK_gal1p_cplx_R. GALKr_WcaK_E, no gene assigned.
- WcaK_gal1p_cplx_R -> WcaK_gal_cplx_R. GALKr_WcaK_F, no gene assigned.
- WcaK_gal_cplx_R -> ATP C10H12N5O13P3 + gal + WcaK_mono_inact. GALKr_WcaK_G, no gene assigned.
- WcaK_mono_inact -> WcaK_mono + DM_WcaK_mono_ProtM_min_slack + DM_WcaK_mono_ProtM_max_slack. WcaK_DREC, no gene assigned.
- WcaK_mono + DM_WcaK_mono_ProtM_min_slack + 100000 DM_WcaK_mono_ProtM_max_slack ->. DM_WcaK_mono, no gene assigned.
- WcaK_mono + ATP C10H12N5O13P3 + gal -> WcaK_gal_cplx. GALKr_WcaK_A, no gene assigned.
- WcaK_gal_cplx -> WcaK_gal1p_cplx. GALKr_WcaK_B, no gene assigned.
- WcaK_gal1p_cplx -> ADP C10H12N5O10P2 + H+ + Alpha-D-Galactose 1-phosphate + WcaK_mono_inact. GALKr_WcaK_C, no gene assigned.
- GlgC_mono + ATP C10H12N5O13P3 + H+ + g1p -> GlgC_g1p_cplx. GLGC_GlgC_A, no gene assigned.
- GlgC_g1p_cplx -> GlgC_adpglc_cplx. GLGC_GlgC_B, no gene assigned.
- GlgC_adpglc_cplx -> Diphosphate + adpglc + GlgC_mono_inact. GLGC_GlgC_C, no gene assigned.
- GlgC_mono_inact -> GlgC_mono + DM_GlgC_mono_ProtM_min_slack + DM_GlgC_mono_ProtM_max_slack. GlgC_DREC, no gene assigned.
- GlgC_mono + DM_GlgC_mono_ProtM_min_slack + 100000 DM_GlgC_mono_ProtM_max_slack ->. DM_GlgC_mono, no gene assigned.
- GlgA_mono + adpglc -> GlgA_adpglc_cplx. GLCS1_GlgA_A, no gene assigned.
- GlgA_adpglc_cplx -> GlgA_glycogen_cplx. GLCS1_GlgA_B, no gene assigned.
- GlgA_glycogen_cplx -> ADP C10H12N5O10P2 + H+ + Glycogen C6H10O5 + GlgA_mono_inact. GLCS1_GlgA_C, no gene assigned.
- GlgA_mono_inact -> GlgA_mono + DM_GlgA_mono_ProtM_min_slack + DM_GlgA_mono_ProtM_max_slack. GlgA_DREC, no gene assigned.
- GlgA_mono + DM_GlgA_mono_ProtM_min_slack + 100000 DM_GlgA_mono_ProtM_max_slack ->. DM_GlgA_mono, no gene assigned.
- GlgB_mono + Glycogen C6H10O5 -> GlgB_glycogen_cplx. GLBRAN2_GlgB_A, no gene assigned.
- GlgB_glycogen_cplx -> GlgB_bglycogen_cplx. GLBRAN2_GlgB_B, no gene assigned.
- GlgB_bglycogen_cplx -> bglycogen + GlgB_mono_inact. GLBRAN2_GlgB_C, no gene assigned.
- GlgB_mono_inact -> GlgB_mono + DM_GlgB_mono_ProtM_min_slack + DM_GlgB_mono_ProtM_max_slack. GlgB_DREC, no gene assigned.
- GlgB_mono + DM_GlgB_mono_ProtM_min_slack + 100000 DM_GlgB_mono_ProtM_max_slack ->. DM_GlgB_mono, no gene assigned.
- MalP_mono + Phosphate + bglycogen -> MalP_bglycogen_cplx. GLCP2_MalP_A, no gene assigned.
- MalP_bglycogen_cplx -> MalP_g1p_cplx_2. GLCP2_MalP_B, no gene assigned.
- MalP_g1p_cplx_2 -> g1p + MalP_mono_inact. GLCP2_MalP_C, no gene assigned.
- MalP_mono_inact -> MalP_mono + DM_MalP_mono_ProtM_min_slack + DM_MalP_mono_ProtM_max_slack. MalP_DREC, no gene assigned.
- MalP_mono + DM_MalP_mono_ProtM_min_slack + 100000 DM_MalP_mono_ProtM_max_slack ->. DM_MalP_mono, no gene assigned.
- MalP_mono + Phosphate + Maltopentaose -> MalP_maltpt_cplx. MLTP1_MalP_A, no gene assigned.
- MalP_maltpt_cplx -> MalP_maltttr_cplx. MLTP1_MalP_B, no gene assigned.
- MalP_maltttr_cplx -> g1p + Maltotetraose + MalP_mono_inact. MLTP1_MalP_C, no gene assigned.
- RfbA_mono + H+ + DTTP C10H13N2O14P3 + g1p -> RfbA_dttp_cplx. G1PTT_RfbA_A, no gene assigned.
- RfbA_dttp_cplx -> RfbA_dtdpglu_cplx. G1PTT_RfbA_B, no gene assigned.
- RfbA_dtdpglu_cplx -> Diphosphate + dtdpglu + RfbA_mono_inact. G1PTT_RfbA_C, no gene assigned.